One subsystem of SRR9222406.asm1 (Gibbons-Lab/2021_microbiome_course_data), a genome-scale metabolic model of an organism or community that the file does not name: 5 reactions and 8 genes.
The model file names no subsystems; reactions are grouped by the subsystem or pathway that their identifiers have in BiGG, VMH, KEGG or MetaCyc, so a group may be only a fragment of its pathway.

1. Cytochrome-c oxidase (2 protons translocated) periplasm, EC 1.9.3.1
   2 Ferrocytochrome C [cytosol] + 4 H+ [cytosol] + 0.5 O2 [cytosol] => 2 Ferricytochrome c [cytosol] + H2O [cytosol] + 2 H+ [periplasm]

2. Cytochrome b Cytochrome c electron transfer
   Ferricytochrome c + Ferrocytochrome c C42H53FeN8O6S2 <=> Ferricytochrome b + Ferrocytochrome C  (cytosol)
   Genes: k141_432_248

3. Cytochrome b Menaquinone oxidoreductase
   2 Ferricytochrome b [cytosol] + Menaquinol 8 [cytosol] => 2 Ferrocytochrome c C42H53FeN8O6S2 [cytosol] + 2 H+ [periplasm] + Menaquinone 8 [cytosol]
   Genes: k141_170_19

4. Menaquinone:FAD oxidoreductase
   FADH2 + Menaquinone 8 => FAD + Menaquinol 8  (cytosol)
   Genes: k141_398_28 or (k141_398_28 and k141_398_29)

5. Hydrogenase (menaquinone8: 2 protons)
   Hydrogen [cytosol] + 2 H+ [cytosol] + Menaquinone 8 [cytosol] => 2 H+ [extracellular space] + Menaquinol 8 [cytosol]
   Genes: k141_170_13 and k141_170_14 and k141_170_15 and k141_170_16

Subsystem: Energy Metabolism